One subsystem of AGORA2 Klebsiella pneumoniae subsp pneumoniae KPNIH5, a genome-scale metabolic model of Klebsiella pneumoniae subsp pneumoniae KPNIH5, version 2.01: 17 reactions and 22 genes.
Reactions are grouped by the subsystem they have in other AGORA2 strains.

- H2O + 1-phosphatidyl-1D-myo-inositol 3,4-bisphosphate(5-) → 1-phosphatidyl-1D-myo-inositol 3-phosphate(3-) + phosphate in the cytoplasm. 1-Phosphatidyl-1D-Myo-Inositol-3, 4-Bisphosphate 4-Phosphohydrolase (EC 3.1.3.66), encoded by KPNIH5_RS10955. Rhea 17196; KEGG R07299.
- H2O + 1-phosphatidyl-1D-myo-inositol 3,4-bisphosphate(5-) → 1-phosphatidyl-1D-myo-inositol 4-phosphate(3-) + phosphate in the cytoplasm. Phosphatidylinositol-3, 4, 5-Trisphosphate 3-Phosphatase (EC 3.1.3.67), encoded by WP_004140335.1.
- ATP + 1-phosphatidyl-1D-myo-inositol 4-phosphate(3-) ⇌ ADP + H+ + phosphatidylinositol 4,5-bisphosphate in the cytoplasm. ATP:1-phosphatidyl-1D-myo-inositol-4-phosphate 5-phosphotransferase, encoded by WP_002920267.1.
- H2O + 1D-myo-Inositol 1,3-bisphosphate → 1D-myo-inositol 1-phosphate(2-) + phosphate in the cytoplasm. Inositol-1, 3-Bisphosphate 3-Phosphatase (EC 3.1.3.64), encoded by WP_004140335.1. MetaNetX MNXR101563.
- H2O + 1D-myo-inositol 1-phosphate(2-) → myo-inositol + phosphate in the cytoplasm. Myo-Inositol 1-Phosphatase (EC 3.1.3.25), encoded by KPNIH5_RS10385 or KPNIH5_RS14910 or KPNIH5_RS08860. Rhea 27673; KEGG R01185; MetaNetX MNXR101570.
- myo-inositol + NAD+ → 2-Inosose + H+ + NADH in the cytoplasm. inositol 2 dehydrogenase (EC 1.1.1.18), encoded by KPNIH5_RS05810 or KPNIH5_RS05800 or WP_004152192.1. MetaNetX MNXR3109.
- 2-Inosose → D-2,3-Diketo 4-deoxy-epi-inositol + H2O in the cytoplasm. 2-Inosose dehydratase (EC 4.2.1.44), encoded by KPNIH5_RS12225 or KPNIH5_RS05815 or KPNIH5_RS03355. MetaNetX MNXR73960.
- D-2,3-Diketo 4-deoxy-epi-inositol + H2O → 2-deoxy-5-keto-D-gluconic acid + H+ in the cytoplasm. D-2,3-Diketo 4-deoxy-epi-inositol dehydratase (EC 3.7.1), encoded by KPNIH5_RS03370. MetaNetX MNXR87216.
- 5-Deoxy glucuronic acid ⇌ 2-deoxy-5-keto-D-gluconic acid in the cytoplasm. 5-deoxy-glucuronate isomerase (EC 5.3.1.-) (EC 5.3.1.30), encoded by WP_002886959.1 or KPNIH5_RS04850. MetaNetX MNXR18179.
- ATP + 2-deoxy-5-keto-D-gluconic acid → ADP + 6-phosphonato-5-dehydro-2-deoxy-D-gluconate(3-) + H+ in the cytoplasm. 2-Deoxy-5-Keto-D-gluconate kinase (EC 2.7.1.92), encoded by (WP_002886959.1 or KPNIH5_RS04850) and KPNIH5_RS03375. MetaNetX MNXR8291.
- 6-phosphonato-5-dehydro-2-deoxy-D-gluconate(3-) → Dihydroxyacetone phosphate + 3-oxopropanoate in the cytoplasm. 2-Deoxy-5-keto-D-gluconate 6-phosphate aldolase (EC 4.1.2.29), no gene assigned. MetaNetX MNXR7164.
- D-2,3-Diketo 4-deoxy-epi-inositol + H2O → 5-Deoxy glucuronic acid + H+ in the cytoplasm. D-2,3-Dikety 4-deoxy-epi-inisitol dehydratase (EC 3.7.1.22), encoded by KPNIH5_RS03370 or KPNIH5_RS02030. MetaNetX MNXR75503.
- ATP + 1D-myo-inositol 1,4,5-trisphosphate(6-) → ADP + H+ + 1D-myo-inositol 1,3,4,5-tetrakisphosphate(8-) in the cytoplasm. Inositol-1, 4, 5-Trisphosphate 3-Kinase, encoded by KPNIH5_RS24855 or WP_002898174.1. MetaNetX MNXR101564.
- H2O + 1D-myo-Inositol 3,4-bisphosphate → 1D-myo-inositol 3-phosphate(2-) + phosphate in the cytoplasm. Inositol-3, 4-Bisphosphate 4-Phosphatase (EC 3.1.3.66), encoded by KPNIH5_RS10955. MetaNetX MNXR100776.
- H2O + 1D-myo-inositol 3-phosphate(2-) → myo-inositol + phosphate in the cytoplasm. Myo-Inositol 3-Phosphatase (EC 3.1.3.25), encoded by KPNIH5_RS08860 or KPNIH5_RS14910 or KPNIH5_RS10385. Rhea 30742; KEGG R01187; MetaNetX MNXR101574.
- H2O + 1D-myo-inositol 4-phosphate(2-) → myo-inositol + phosphate in the cytoplasm. Myo-Inositol 4-Phosphatase (EC 3.1.3.25), encoded by KPNIH5_RS10385 or KPNIH5_RS08860 or KPNIH5_RS14910. Rhea 30738; KEGG R01186; MetaNetX MNXR101579.
- H2O + myo-inositol hexakisphosphate(12-) ⇌ myo-inositol 1,3,4,5,6-pentakisphosphate(10-) + phosphate in the cytoplasm. myo-Inositol-hexakisphosphate 6-phosphohydrolase, encoded by KPNIH5_RS01700 or WP_002887797.1 or KPNIH5_RS21740.

Genes: KPNIH5_RS12225, KPNIH5_RS05815, KPNIH5_RS03355, WP_002886959.1, KPNIH5_RS04850, KPNIH5_RS03375, KPNIH5_RS03370, KPNIH5_RS02030, KPNIH5_RS10955, WP_004140335.1, KPNIH5_RS05810, KPNIH5_RS05800, WP_004152192.1, KPNIH5_RS24855, WP_002898174.1, KPNIH5_RS10385, KPNIH5_RS14910, KPNIH5_RS08860, KPNIH5_RS01700, WP_002887797.1, KPNIH5_RS21740, WP_002920267.1

Subsystem: Inositol phosphate metabolism